heterolactic fermentation in an organism or community that the file does not name
Subsystem of filtered-Reactions.tbl (DriesClose/Validation-PaRMMoSaHN), a genome-scale metabolic model of an organism or community that the file does not name. It holds 42 reactions and 17 genes.

- D-Glucose + ATP => H+ + ADP + D-glucose-6-phosphate in the cytosol. ATP:D-glucose 6-phosphotransferase (EC 2.7.1.1, 2.7.1.2), encoded by KMAKEL_04470.
- 2-Phospho-D-glycerate <=> H2O + Phosphoenolpyruvate in the cytosol. 2-phospho-D-glycerate hydro-lyase (phosphoenolpyruvate-forming) (EC 4.2.1.11), encoded by KMAKEL_01770 or KMAKEL_20325.
- H+ + ADP + Phosphoenolpyruvate => Pyruvate + ATP in the cytosol. ATP:pyruvate 2-O-phosphotransferase (EC 2.7.1.40), encoded by KMAKEL_13510.
- NAD + L-Lactate <=> Pyruvate + H+ + NADH in the cytosol. (S)-Lactate:NAD+ oxidoreductase (EC 1.1.1.27), encoded by KMAKEL_20560.
- H+ + Phosphoenolpyruvate + GDP => Pyruvate + GTP in the cytosol. GTP:pyruvate 2-O-phosphotransferase (EC 2.7.1.40), encoded by KMAKEL_13510.
- H+ + Phosphoenolpyruvate + CDP => Pyruvate + CTP in the cytosol. CTP:pyruvate 2-O-phosphotransferase (EC 2.7.1.40), encoded by KMAKEL_13510.
- H+ + UDP + Phosphoenolpyruvate => Pyruvate + UTP in the cytosol. UTP:pyruvate 2-O-phosphotransferase (EC 2.7.1.40), encoded by KMAKEL_13510.
- H+ + Phosphoenolpyruvate + IDP => Pyruvate + ITP in the cytosol. ITP:pyruvate 2-O-phosphotransferase (EC 2.7.1.40), encoded by KMAKEL_13510.
- H+ + Phosphoenolpyruvate + dADP => Pyruvate + dATP in the cytosol. dATP:pyruvate 2-O-phosphotransferase (EC 2.7.1.40), encoded by KMAKEL_13510.
- H+ + Phosphoenolpyruvate + dGDP => Pyruvate + dGTP in the cytosol. dGTP:pyruvate 2-O-phosphotransferase (EC 2.7.1.40), encoded by KMAKEL_13510.
- H+ + Phosphoenolpyruvate + NDP => Pyruvate + NTP in the cytosol. NTP:pyruvate O2-phosphotransferase (EC 2.7.1.40), encoded by KMAKEL_13510.
- NAD + Ethanol <=> H+ + NADH + Acetaldehyde in the cytosol. Ethanol:NAD+ oxidoreductase (EC 1.1.1.1), encoded by KMAKEL_11665.
- NAD + CoA + Acetaldehyde <=> H+ + NADH + Acetyl-CoA in the cytosol. acetaldehyde:NAD+ oxidoreductase (CoA-acetylating) (EC 1.2.1.10), encoded by KMAKEL_11665.
- Phosphate + Acetyl-CoA <=> CoA + Acetylphosphate in the cytosol. acetyl-CoA:phosphate acetyltransferase (EC 2.3.1.8), encoded by KMAKEL_00480.
- ATP + D-Fructose => H+ + ADP + D-fructose-6-phosphate in the cytosol. ATP:D-fructose 6-phosphotransferase (EC 2.7.1.4), encoded by KMAKEL_18120.
- NAD + Glycerol <=> H+ + NADH + D-Glyceraldehyde in the cytosol. Glycerol:NAD+ oxidoreductase (EC 1.1.1.1), encoded by KMAKEL_02950 or KMAKEL_11665 or KMAKEL_13125.
- Phosphate + NAD + Glyceraldehyde3-phosphate <=> H+ + NADH + 1,3-Bisphospho-D-glycerate in the cytosol. D-Glyceraldehyde-3-phosphate:NAD+ oxidoreductase(phosphorylating) (EC 1.2.1.12), encoded by KMAKEL_15705.
- ATP + 3-Phosphoglycerate <=> ADP + 1,3-Bisphospho-D-glycerate in the cytosol. ATP:3-phospho-D-glycerate 1-phosphotransferase (EC 2.7.2.3), encoded by KMAKEL_15710.
- NAD + CoA + Butanal <=> H+ + NADH + Butyryl-CoA in the cytosol. butanal:NAD+ oxidoreductase (CoA-acylating) (EC 1.2.1.57), encoded by KMAKEL_11665.
- D-Ribulose5-phosphate <=> D-Xylulose5-phosphate in the cytosol. D-Ribulose-5-phosphate 3-epimerase (EC 5.1.3.1), encoded by KMAKEL_12820.
- beta-D-Glucose + ATP => H+ + ADP + beta-D-Glucose 6-phosphate in the cytosol. ATP:beta-D-glucose 6-phosphotransferase (EC 2.7.1.1, 2.7.1.2), encoded by KMAKEL_04470.
- NAD + Retinol <=> H+ + NADH + Retinal in the cytosol. Retinol:NAD+ oxidoreductase (EC 1.1.1.1), encoded by KMAKEL_11665.
- H+ + NADH + Propanal <=> NAD + Optal in the cytosol. Propane-1,3-diol:NAD+ 1-oxidoreductase (EC 1.1.1.1), encoded by KMAKEL_07150 or KMAKEL_11665 or KMAKEL_13690 or KMAKEL_18435 or KMAKEL_18440.
- NAD + 2-phenylethanol <=> H+ + NADH + alpha-Tolualdehyde in the cytosol. Phenylethylalcohol:NAD+ oxidoreductase (EC 1.1.1.1), encoded by KMAKEL_11665.
- NAD + 3-Mercaptolactate <=> H+ + NADH + Mercaptopyruvate in the cytosol. 3-Mercaptolactate:NAD+ oxidoreductase (EC 1.1.1.27), encoded by KMAKEL_20560.
- 3-Phospho-D-erythronate <=> H2O + Phosphoenol-4-deoxy-3-tetrulosonate in the cytosol. 3-Phospho-D-erythronate hydro-lyase (EC 4.2.1.11), encoded by KMAKEL_01770 or KMAKEL_20325.
- NAD + Tyrosol <=> H+ + NADH + 4-Hydroxyphenylacetaldehyde in the cytosol. 4-Hydroxyphenylethanol:NAD+ oxidoreductase (EC 1.1.1.1), encoded by KMAKEL_11665.
- NAD + 5beta-Cholestane-3alpha,7alpha,26-triol <=> H+ + NADH + 3alpha,7alpha-Dihydroxy-5beta-cholestan-26-al in the cytosol. rxn03282 (EC 1.1.1.1), encoded by KMAKEL_11665.
- NAD + 3,4-Dihydroxyphenylethyleneglycol <=> H+ + NADH + 3,4-Dihydroxymandelaldehyde in the cytosol. 3,4-Dihydroxyphenylethyleneglycol:NAD+ oxidoreductase (EC 1.1.1.1), encoded by KMAKEL_11665.
- NAD + Isoamyl alcohol <=> H+ + NADH + 3-Methylbutanal in the cytosol. 3-Methylbutanol:NAD(P) oxidoreductase (EC 1.1.1.1), encoded by KMAKEL_11665.
- NAD + 1-Naphthalenemethanol <=> H+ + NADH + 1-Naphthaldehyde in the cytosol. 1-hydroxymethylnaphthalene:NAD+ oxidoreductase (EC 1.1.1.1), encoded by KMAKEL_11665.
- NAD + (2-Naphthyl)methanol <=> H+ + NADH + 2-Naphthaldehyde in the cytosol. (2-naphthyl)methanol:NAD+ oxidoreductase (EC 1.1.1.1), encoded by KMAKEL_11665.
- H+ + NADH + Chloral hydrate => H2O + NAD + Trichloroethanol in the cytosol. Trichloroethanol:NAD+ oxidoreductase (EC 1.1.1.1), encoded by KMAKEL_11665.
- H+ + NADH + Aldophosphamide <=> NAD + Alcophosphamide in the cytosol. alcophosphamide:NAD+ oxidoreductase (EC 1.1.1.1), encoded by KMAKEL_11665.
- NAD + 2-Phenyl-1,3-propanediol monocarbamate <=> H+ + NADH + 3-Carbamoyl-2-phenylpropionaldehyde in the cytosol. 2-phenyl-1,3-propanediol monocarbamate:NAD+ oxidoreductase (EC 1.1.1.1), encoded by KMAKEL_11665.
- NAD + 4-Hydroxy-5-phenyltetrahydro-1,3-oxazin-2-one <=> H+ + NADH + 5-Phenyl-1,3-oxazinane-2,4-dione in the cytosol. 4-hydroxy-5-phenyltetrahydro-1,3-oxazin-2-one:NAD+ oxidoreductase (EC 1.1.1.1), encoded by KMAKEL_11665.
- NAD + trans-3-Chloro-2-propene-1-ol <=> H+ + NADH + 3-Chloroallyl aldehyde in the cytosol. trans-3-Chloro-2-propene-1-ol:NAD+ oxidoreductase (EC 1.1.1.1), encoded by KMAKEL_11665.
- NAD + cis-3-Chloro-2-propene-1-ol <=> H+ + NADH + cis-3-Chloroallyl aldehyde in the cytosol. cis-3-Chloro-2-propene-1-ol:NAD+ oxidoreductase (EC 1.1.1.1), encoded by KMAKEL_11665.
- ATP + D-Fructose => H+ + ADP + 6-O-phosphonato-beta-D-fructofuranose in the cytosol. ATP:D-fructose 6-phosphotransferase (EC 2.7.1.4), encoded by KMAKEL_18120.
- ATP + ALPHA-D-GLUCOSE => H+ + ADP + 6-O-phosphonato-alpha-D-glucopyranose in the cytosol. ATP:alpha-D-glucose 6-phosphotransferase (EC 2.7.1.1, 2.7.1.2), encoded by KMAKEL_04470.
- ATP + FRUCTOSE => H+ + ADP + 6-O-phosphonato-beta-D-fructofuranose in the cytosol. ATP:D-fructose 6-phosphotransferase (EC 2.7.1.4), encoded by KMAKEL_18120.
- L-ribulose-5-phosphate <=> L-Xylulose 5-phosphate in the cytosol. Ribulose Phosphate 3 Epimerase (EC 5.1.3.1), encoded by KMAKEL_12820.